Alcanivorax-pacificus (paromita98/RECONSTRUCTION-OF-GENOME-SCALE-METABOLIC-MODEL): brassinolide biosynthesis II
Organism: Isoalcanivorax pacificus
26 reactions.

1. 3beta-Hydroxyandrost-5-en-17-one:NAD+ 3-oxidoreductase/delta5-delta-4 isomerase, EC 5.3.3.1
   NAD + DHA <=> H+ + NADH + Androstenedione  (cytosol)

2. 3beta-Hydroxyandrost-5-en-17-one:NADP+ 3-oxidoreductase, EC 5.3.3.1
   NADP + DHA <=> H+ + NADPH + Androstenedione  (cytosol)

3. Pregnenolone:NAD+ 3-oxidoreductase, EC 5.3.3.1
   NAD + Pregnenolone <=> H+ + NADH + Progesterone  (cytosol)

4. 5alpha-pregnane-3,20-dione:NADP+ 5-oxidoreductase, EC 1.3.1.22, 1.3.1.4, 1.3.1.30
   H+ + NADPH + Progesterone => NADP + 5alpha-Pregnane-3,20-dione  (cytosol)

5. Pregnenolone:NADP+ 3-oxidoreductase, EC 5.3.3.1
   NADP + Pregnenolone <=> H+ + NADPH + Progesterone  (cytosol)

6. Testosterone delta5-delat4-isomerase, EC 5.3.3.1
   H+ + NADH + Testosterone <=> NAD + Androstenediol  (cytosol)

7. Testosterone delta5-delat4-isomerase, EC 5.3.3.1
   H+ + NADPH + Testosterone <=> NADP + Androstenediol  (cytosol)

8. 5alpha-cholestan-3-one:NADP+ delta4-oxidoreductase, EC 1.3.1.22, 1.3.1.4, 1.3.1.30
   H+ + NADPH + Cholestenone => NADP + 5alpha-Cholestan-3-one  (cytosol)

9. 3-Oxo-delta5-steroid delta5-delat4-isomerase, EC 5.3.3.1
   3-Oxo-delta5-steroid <=> 3-Oxo-delta4-steroid  (cytosol)

10. Cortisol delta5-delat4-isomerase, EC 5.3.3.1
   H+ + NADH + Cortisol <=> NAD + 11beta,17alpha,21-Trihydroxypregnenolone  (cytosol)

11. Cortisol delta5-delat4-isomerase, EC 5.3.3.1
   H+ + NADPH + Cortisol <=> NADP + 11beta,17alpha,21-Trihydroxypregnenolone  (cytosol)

12. 4,5alpha-dihydrocortisone:NADP+ delta4-oxidoreductase, EC 1.3.1.22, 1.3.1.4, 1.3.1.30
   H+ + NADPH + Cortisone => NADP + 4,5alpha-Dihydrocortisone  (cytosol)

13. 17alpha-Hydroxypregnenolone:NAD+ 3-oxidoreductase, EC 5.3.3.1
   NAD + 17alpha-Hydroxypregnenolone <=> H+ + NADH + 17alpha-Hydroxyprogesterone  (cytosol)

14. 17alpha-Hydroxypregnenolone:NADP+ 3-oxidoreductase, EC 5.3.3.1
   NADP + 17alpha-Hydroxypregnenolone <=> H+ + NADPH + 17alpha-Hydroxyprogesterone  (cytosol)

15. 21-Hydroxypregnenolone:NAD+ 3-oxidoreductase, EC 5.3.3.1
   NAD + 21-Hydroxypregnenolone <=> H+ + NADH + DOC  (cytosol)

16. 21-Hydroxypregnenolone:NADP+ 3-oxidoreductase, EC 5.3.3.1
   NADP + 21-Hydroxypregnenolone <=> H+ + NADPH + DOC  (cytosol)

17. 5alpha-Dihydrodeoxycorticosterone:NADP+ 5-oxidoreductase, EC 1.3.1.22, 1.3.1.4, 1.3.1.30
   H+ + NADPH + DOC => NADP + Allopregnane-21-ol-3,20-dione  (cytosol)

18. 16alpha-Hydroxyandrost-4-ene-3,17-dione delta5-delat4-isomerase, EC 5.3.3.1
   H+ + NADH + 4-Androsten-16alpha-ol-3,17-dione <=> NAD + 16alpha-Hydroxydehydroepiandrosterone  (cytosol)

19. 16alpha-Hydroxyandrost-4-ene-3,17-dione delta5-delat4-isomerase, EC 5.3.3.1
   H+ + NADPH + 4-Androsten-16alpha-ol-3,17-dione <=> NADP + 16alpha-Hydroxydehydroepiandrosterone  (cytosol)

20. 11-Deoxycortisol delta5-delat4-isomerase, EC 5.3.3.1
   H+ + NADH + Cortodoxone <=> NAD + 17alpha,21-Dihydroxypregnenolone  (cytosol)

21. 11-Deoxycortisol delta5-delat4-isomerase, EC 5.3.3.1
   H+ + NADPH + Cortodoxone <=> NADP + 17alpha,21-Dihydroxypregnenolone  (cytosol)

22. Delta5-3-ketosteroid isomerase, EC 5.3.3.1
   Campesterol <=> Campest-4-en-3beta-ol  (cytosol)

23. 3beta-hydroxycholanate 3-dehydrogenase (NAD+) forming isoLCA, EC 1.1.1.391
   NAD + Isolithocholate <=> H+ + NADH + 3-Oxo-5beta-cholanate  (cytosol)

24. 3beta-hydroxycholanate 3-dehydrogenase (NADP+) forming isoLCA, EC 1.1.1.393
   NADP + Isolithocholate <=> H+ + NADPH + 3-Oxo-5beta-cholanate  (cytosol)

25. 3beta-hydroxycholanate 3-dehydrogenase (NAD+) forming isoDCA
   NAD + 3beta,12alpha-dihydroxy-5beta-cholan-24-oate <=> H+ + NADH + (5beta,12alpha)-12-hydroxy-3-oxocholan-24-oate  (cytosol)

26. 3beta-hydroxycholanate 3-dehydrogenase (NADP+) forming isoDCA, EC 1.1.1.393
   NADP + 3beta,12alpha-dihydroxy-5beta-cholan-24-oate <=> H+ + NADPH + (5beta,12alpha)-12-hydroxy-3-oxocholan-24-oate  (cytosol)